A KEGG organism pathway
Organism: Streptomyces griseoviridis (Prokaryotes > Bacteria > Actinomycetota > Streptomyces) (part 6 of 10)
Derived from the reference map by orthology, which does not show that the pathway is active here.

Further reactions
* 3-Oxotetradecanoyl-[acp] <=> (3R)-3-Hydroxytetradecanoyl-[acyl-carrier protein]. (3R)-3-Hydroxytetradecanoyl-[acyl-carrier protein] + NADP+ <=> 3-Oxotetradecanoyl-[acp] + NADPH + H+ (R04566, EC 1.1.1.100). Catalysed by 3-oxoacyl-[acyl-carrier protein] reductase: ELQ87_00845, ELQ87_00925, ELQ87_02045, ELQ87_07835, ELQ87_10970, ELQ87_15025, ELQ87_16695, ELQ87_17570, ELQ87_30415, fabG, ELQ87_33160.
* Tetradecanoyl-[acp] + Malonyl-[acyl-carrier protein] <=> 3-Oxohexadecanoyl-[acp]. Tetradecanoyl-[acp] + Malonyl-[acyl-carrier protein] <=> 3-Oxohexadecanoyl-[acp] + CO2 + Acyl-carrier protein (R04968, EC 2.3.1.179). Catalysed by 3-oxoacyl-[acyl-carrier-protein] synthase II: ELQ87_00915, fabF, ELQ87_27335, ELQ87_38095.
* 3-Oxohexadecanoyl-[acp] <=> (3R)-3-Hydroxypalmitoyl-[acyl-carrier protein]. (3R)-3-Hydroxypalmitoyl-[acyl-carrier protein] + NADP+ <=> 3-Oxohexadecanoyl-[acp] + NADPH + H+ (R04543, EC 1.1.1.100). Catalysed by 3-oxoacyl-[acyl-carrier protein] reductase: ELQ87_00845, ELQ87_00925, ELQ87_02045, ELQ87_07835, ELQ87_10970, ELQ87_15025, ELQ87_16695, ELQ87_17570, ELQ87_30415, fabG, ELQ87_33160.
* (25R)-3alpha,7alpha,12alpha-Trihydroxy-5beta-cholestan-26-oyl-CoA <=> (25S)-3alpha,7alpha,12alpha-Trihydroxy-5beta-cholestan-26-oyl-CoA (R08734, EC 5.1.99.4). Catalysed by alpha-methylacyl-CoA racemase: ELQ87_03915, ELQ87_05475, ELQ87_08135.
* (25R)-3alpha,7alpha-Dihydroxy-5beta-cholestanoyl-CoA <=> (25S)-3alpha,7alpha-Dihydroxy-5beta-cholestanoyl-CoA (R08739, EC 5.1.99.4). Catalysed by alpha-methylacyl-CoA racemase: ELQ87_03915, ELQ87_05475, ELQ87_08135.
* 3-Oxopropanoate <=> 3-Hydroxypropanoate. 3-Hydroxypropanoate + NADP+ <=> 3-Oxopropanoate + NADPH + H+ (R09289, EC 1.1.1.-). Catalysed by 3-hydroxypropanoate dehydrogenase: ELQ87_14000, ELQ87_14085.
* 3-Hydroxypropionyl-CoA <=> Propenoyl-CoA. 3-Hydroxypropionyl-CoA <=> Propenoyl-CoA + H2O (R03045, EC 4.2.1.17). Catalysed by enoyl-CoA hydratase: ELQ87_02250, ELQ87_12380; 3-hydroxyacyl-CoA dehydrogenase / enoyl-CoA hydratase / 3-hydroxybutyryl-CoA epimerase: ELQ87_03895, ELQ87_05460.
* Long-chain trans-2-enoyl-[acyl-carrier protein] => Long-chain acyl-[acyl-carrier protein]. Long-chain acyl-[acyl-carrier protein] + NAD+ <=> Long-chain trans-2-enoyl-[acyl-carrier protein] + NADH + H+ (R13261, EC 1.3.1.118). Catalysed by meromycolic acid enoyl-[acyl-carrier protein] reductase: fabI (ELQ87_00785), fabI (ELQ87_30520).
* Very-long-chain trans-2-enoyl-[acyl-carrier protein] => Very-long-chain acyl-[acyl-carrier protein]. Very-long-chain acyl-[acyl-carrier protein] + NAD+ <=> Very-long-chain trans-2-enoyl-[acyl-carrier protein] + NADH + H+ (R13265, EC 1.3.1.118). Catalysed by meromycolic acid enoyl-[acyl-carrier protein] reductase: fabI.
* Ultra-long-chain mono-unsaturated trans-2-enoyl-[acyl-carrier protein] <=> Ultra-long-chain mono-unsaturated acyl-[acyl-carrier protein]. Ultra-long-chain mono-unsaturated acyl-[acyl-carrier protein] + NAD+ <=> Ultra-long-chain mono-unsaturated trans-2-enoyl-[acyl-carrier protein] + NADH + H+ (R13269, EC 1.3.1.118). Catalysed by meromycolic acid enoyl-[acyl-carrier protein] reductase: fabI.
* Ultra-long-chain di-unsaturated trans-2-enoyl-[acyl-carrier protein] <=> Ultra-long-chain di-unsaturated acyl-[acyl-carrier protein]. Ultra-long-chain di-unsaturated acyl-[acyl-carrier protein] + NAD+ <=> Ultra-long-chain di-unsaturated trans-2-enoyl-[acyl-carrier protein] + NADH + H+ (R13273, EC 1.3.1.118). Catalysed by meromycolic acid enoyl-[acyl-carrier protein] reductase: fabI.
* OPC8-CoA <=> trans-2-Enoyl-OPC8-CoA. OPC8-CoA + FAD <=> trans-2-Enoyl-OPC8-CoA + FADH2 (R07888, EC 1.3.3.6). Catalysed by acyl-CoA oxidase: ELQ87_00565.
* 3-Oxo-OPC8-CoA <=> OPC6-CoA. OPC6-CoA + Acetyl-CoA <=> CoA + 3-Oxo-OPC8-CoA (R07891, EC 2.3.1.16). Catalysed by acetyl-CoA acyltransferase: ELQ87_27610, ELQ87_29230, ELQ87_09095.
* OPC6-CoA <=> trans-2-Enoyl-OPC6-CoA. OPC6-CoA + FAD <=> trans-2-Enoyl-OPC6-CoA + FADH2 (R07892, EC 1.3.3.6). Catalysed by acyl-CoA oxidase: ELQ87_00565.
* 3-Oxo-OPC6-CoA <=> OPC4-CoA. OPC4-CoA + Acetyl-CoA <=> CoA + 3-Oxo-OPC6-CoA (R07895, EC 2.3.1.16). Catalysed by acetyl-CoA acyltransferase: ELQ87_27610, ELQ87_29230, ELQ87_09095.
* OPC4-CoA <=> trans-2-Enoyl-OPC4-CoA. OPC4-CoA + FAD <=> trans-2-Enoyl-OPC4-CoA + FADH2 (R07896, EC 1.3.3.6). Catalysed by acyl-CoA oxidase: ELQ87_00565.
* 3-Oxo-OPC4-CoA <=> (+)-7-Isojasmonic acid CoA. (+)-7-Isojasmonic acid CoA + Acetyl-CoA <=> CoA + 3-Oxo-OPC4-CoA (R07899, EC 2.3.1.16). Catalysed by acetyl-CoA acyltransferase: ELQ87_27610, ELQ87_29230, ELQ87_09095.
* (2S)-Ethylmalonyl-CoA <=> (2R)-Ethylmalonyl-CoA (R09979, EC 5.1.99.1). Catalysed by methylmalonyl-CoA/ethylmalonyl-CoA epimerase: mce, ELQ87_34855.
* (2R)-Ethylmalonyl-CoA <=> (2S)-Methylsuccinyl-CoA (R09292, EC 5.4.99.63). Catalysed by ethylmalonyl-CoA mutase: ELQ87_06720.
* 2-Oxoglutarate <=> L-Glutamate. L-Glutamate + NADP+ + H2O <=> 2-Oxoglutarate + Ammonia + NADPH + H+ (R00248, EC 1.4.1.13, 1.4.1.3). Catalysed by glutamate dehydrogenase (NAD(P)+): ELQ87_05265; glutamate synthase (NADPH) large chain: ELQ87_29190; glutamate synthase (NADPH) small chain: ELQ87_29195, ELQ87_29600.
* D-Erythrose 4-phosphate + Glycerone phosphate <=> Sedoheptulose 1,7-bisphosphate. Sedoheptulose 1,7-bisphosphate <=> Glycerone phosphate + D-Erythrose 4-phosphate (R01829, EC 4.1.2.13). Catalysed by fructose-bisphosphate aldolase, class II: ELQ87_18150, ELQ87_35800.
* trans-Anhydromevalonate 5-phosphate <=> Isopentenyl phosphate. trans-Anhydromevalonate 5-phosphate <=> Isopentenyl phosphate + CO2 (R12895, EC 4.1.1.126). Catalysed by flavin prenyltransferase: ELQ87_16655.
* Chorismate <=> 2-Amino-2-deoxyisochorismate. 2-Amino-2-deoxyisochorismate + L-Glutamate <=> Chorismate + L-Glutamine (R08956, EC 2.6.1.86). Catalysed by 2-amino-4-deoxychorismate synthase: ELQ87_28725.
* Dolichyl phosphate D-mannose + [Protein]-L-serine <=> (Man)1 (Ser/Thr)1. Dolichyl phosphate D-mannose + [Protein]-L-serine <=> Dolichyl phosphate + G13027 (R07620, EC 2.4.1.109). Catalysed by dolichyl-phosphate-mannose-protein mannosyltransferase: ELQ87_02300, ELQ87_22685.
* CTP + D-Ribitol 5-phosphate <=> CDP-ribitol. CTP + D-Ribitol 5-phosphate <=> Diphosphate + CDP-ribitol (R02921, EC 2.7.7.40). Catalysed by ribitol-5-phosphate 2-dehydrogenase (NADP+) / D-ribitol-5-phosphate cytidylyltransferase: ELQ87_26380.
* D-Glycerate <=> 2-Phospho-D-glycerate. D-Glycerate + ATP <=> 2-Phospho-D-glycerate + ADP (R08572, EC 2.7.1.165). Catalysed by glycerate 2-kinase: ELQ87_06750.
* 2-Phosphoglycolate <=> Glycolate. 2-Phosphoglycolate + H2O <=> Glycolate + Orthophosphate (R01334, EC 3.1.3.18). Catalysed by phosphoglycolate phosphatase: ELQ87_07885, ELQ87_21515.
* Glycolate + Oxygen <=> Glyoxylate + Hydrogen peroxide (R00475, EC 1.1.3.15). Catalysed by glycolate dehydrogenase FAD-linked subunit: ELQ87_01065, ELQ87_23945.
* Malonyl-[acp] methyl ester <=> 3-Ketoglutaryl-[acp] methyl ester. Malonyl-[acp] methyl ester + Malonyl-[acyl-carrier protein] <=> 3-Ketoglutaryl-[acp] methyl ester + CO2 + Acyl-carrier protein (R10115, EC 2.3.1.179). Catalysed by 3-oxoacyl-[acyl-carrier-protein] synthase II: ELQ87_00915, fabF, ELQ87_27335, ELQ87_38095.
* 3-Ketoglutaryl-[acp] methyl ester <=> 3-Hydroxyglutaryl-[acp] methyl ester. 3-Ketoglutaryl-[acp] methyl ester + NADPH + H+ <=> 3-Hydroxyglutaryl-[acp] methyl ester + NADP+ (R10116, EC 1.1.1.100). Catalysed by 3-oxoacyl-[acyl-carrier protein] reductase: ELQ87_00845, ELQ87_00925, ELQ87_02045, ELQ87_07835, ELQ87_10970, ELQ87_15025, ELQ87_16695, ELQ87_17570, ELQ87_30415, fabG, ELQ87_33160.
* Glutaryl-[acp] methyl ester <=> 3-Ketopimeloyl-[acp] methyl ester. Glutaryl-[acp] methyl ester + Malonyl-[acyl-carrier protein] <=> 3-Ketopimeloyl-[acp] methyl ester + CO2 + Acyl-carrier protein (R10119, EC 2.3.1.179). Catalysed by 3-oxoacyl-[acyl-carrier-protein] synthase II: ELQ87_00915, fabF, ELQ87_27335, ELQ87_38095.
* 3-Ketopimeloyl-[acp] methyl ester <=> 3-Hydroxypimeloyl-[acp] methyl ester. 3-Ketopimeloyl-[acp] methyl ester + NADPH + H+ <=> 3-Hydroxypimeloyl-[acp] methyl ester + NADP+ (R10120, EC 1.1.1.100). Catalysed by 3-oxoacyl-[acyl-carrier protein] reductase: ELQ87_00845, ELQ87_00925, ELQ87_02045, ELQ87_07835, ELQ87_10970, ELQ87_15025, ELQ87_16695, ELQ87_17570, ELQ87_30415, fabG, ELQ87_33160.
* Uridine <=> alpha-D-Ribose 1-phosphate. Uridine + Orthophosphate <=> Uracil + alpha-D-Ribose 1-phosphate (R01876, EC 2.4.2.3). Catalysed by uridine phosphorylase: ELQ87_31365.
* D-Ribulose 1-phosphate <=> Glycerone phosphate. D-Ribulose 1-phosphate <=> Glycerone phosphate + Glycolaldehyde (R12696, EC 4.1.2.17). Catalysed by L-fuculose-phosphate aldolase: ELQ87_30345.
* Demethylmenaquinol <=> Menaquinol. Demethylmenaquinol + S-Adenosyl-L-methionine <=> Menaquinol + S-Adenosyl-L-homocysteine (R09736, EC 2.1.1.163). Catalysed by demethylmenaquinone methyltransferase / 2-methoxy-6-polyprenyl-1,4-benzoquinol methylase: ELQ87_16450.
* 4-Hydroxybenzoate + all-trans-Polyprenyl diphosphate <=> 4-Hydroxy-3-polyprenylbenzoate. all-trans-Polyprenyl diphosphate + 4-Hydroxybenzoate <=> 4-Hydroxy-3-polyprenylbenzoate + Diphosphate (R05000, EC 2.5.1.39). Catalysed by 4-hydroxybenzoate polyprenyltransferase: ELQ87_05855, ELQ87_16645.
* 4-Hydroxy-3-polyprenylbenzoate <=> 2-Polyprenylphenol. 2-Polyprenylphenol + CO2 <=> 4-Hydroxy-3-polyprenylbenzoate (R04985, EC 4.1.1.98). Catalysed by 4-hydroxy-3-polyprenylbenzoate decarboxylase: ELQ87_16640; flavin prenyltransferase: ELQ87_16655.
* 2-Methoxy-6-all-trans-polyprenyl-1,4-benzoquinol <=> 5-Methoxy-2-methyl-3-(all-trans-polyprenyl)benzene-1,4-diol. S-Adenosyl-L-methionine + 2-Methoxy-6-all-trans-polyprenyl-1,4-benzoquinol <=> S-Adenosyl-L-homocysteine + 5-Methoxy-2-methyl-3-(all-trans-polyprenyl)benzene-1,4-diol (R09737, EC 2.1.1.201). Catalysed by demethylmenaquinone methyltransferase / 2-methoxy-6-polyprenyl-1,4-benzoquinol methylase: ELQ87_16450.
* UDP-glucose <=> UDP-glucuronate. UDP-glucose + H2O + 2 NAD+ <=> UDP-glucuronate + 2 NADH + 2 H+ (R00286, EC 1.1.1.22). Catalysed by UDPglucose 6-dehydrogenase: ELQ87_23245, ELQ87_35590.
* D-Xylulose <=> D-Xylulose 5-phosphate. ATP + D-Xylulose <=> ADP + D-Xylulose 5-phosphate (R01639, EC 2.7.1.17). Catalysed by xylulokinase: ELQ87_27065, xylB (ELQ87_34970).
* trans-Cinnamate <=> cis-3-(3-Carboxyethenyl)-3,5-cyclohexadiene-1,2-diol. trans-Cinnamate + Oxygen + NADH + H+ <=> cis-3-(3-Carboxyethenyl)-3,5-cyclohexadiene-1,2-diol + NAD+ (R06783, EC 1.14.12.19). Catalysed by 3-phenylpropionate/trans-cinnamate dioxygenase ferredoxin reductase component: ELQ87_00220, ELQ87_08100, ELQ87_27040, ELQ87_28775; 3-phenylpropionate/trans-cinnamate dioxygenase ferredoxin component: ELQ87_29890, ELQ87_32795.
* 4-Methylbenzyl alcohol <=> p-Tolualdehyde. 4-Methylbenzyl alcohol + NAD+ <=> p-Tolualdehyde + NADH + H+ (R05282, EC 1.1.1.90). Catalysed by aryl-alcohol dehydrogenase: ELQ87_03065.
* 2-Methylbenzyl alcohol <=> 2-Methylbenzaldehyde. 2-Methylbenzyl alcohol + NAD+ <=> 2-Methylbenzaldehyde + NADH + H+ (R05348, EC 1.1.1.90). Catalysed by aryl-alcohol dehydrogenase: ELQ87_03065.
* 3-Methylbenzyl alcohol <=> 3-Methylbenzaldehyde. 3-Methylbenzyl alcohol + NAD+ <=> 3-Methylbenzaldehyde + NADH + H+ (R05347, EC 1.1.1.90). Catalysed by aryl-alcohol dehydrogenase: ELQ87_03065.
* Tetracycline <=> Chlortetracycline. Tetracycline + FADH2 + Cl- + Oxygen + H+ <=> Chlortetracycline + FAD + 2 H2O (R11478, EC 1.14.19.49). Catalysed by tetracycline 7-halogenase / FADH2 O2-dependent halogenase: ELQ87_03590.
* L-Galactose <=> L-Galactono-1,4-lactone. L-Galactose + NAD+ <=> L-Galactono-1,4-lactone + NADH + H+ (R07675, EC 1.1.1.122). Catalysed by D-threo-aldose 1-dehydrogenase: ELQ87_34420.
* Oxaloacetate <=> L-Aspartate. L-Aspartate + 2-Oxoglutarate <=> Oxaloacetate + L-Glutamate (R00355, EC 2.6.1.1). Catalysed by aspartate aminotransferase: ELQ87_16050.
* Pyruvate <=> L-Alanine. L-Alanine + 2-Oxoglutarate <=> Pyruvate + L-Glutamate (R00258, EC 2.6.1.2). Catalysed by alanine-synthesizing transaminase: ELQ87_07270, ELQ87_07700, ELQ87_14350.
* (6Z,9Z,12Z,15Z,18Z,21Z)-Tetracosahexaenoyl-CoA => (2E,6Z,9Z,12Z,15Z,18Z,21Z)-Tetracosaheptaenoyl-CoA. (6Z,9Z,12Z,15Z,18Z,21Z)-Tetracosahexaenoyl-CoA + Oxygen <=> (2E,6Z,9Z,12Z,15Z,18Z,21Z)-Tetracosaheptaenoyl-CoA + Hydrogen peroxide (R07934, EC 1.3.3.6). Catalysed by acyl-CoA oxidase: ELQ87_00565.
* (6Z,9Z,12Z,15Z,18Z)-Tetracosapentaenoyl-CoA => (2E,6Z,9Z,12Z,15Z,18Z)-Tetracosahexaenoyl-CoA. (6Z,9Z,12Z,15Z,18Z)-Tetracosapentaenoyl-CoA + Oxygen <=> (2E,6Z,9Z,12Z,15Z,18Z)-Tetracosahexaenoyl-CoA + Hydrogen peroxide (R07950, EC 1.3.3.6). Catalysed by acyl-CoA oxidase: ELQ87_00565.
* Anthraniloyl-CoA <=> 2-Methylquinolin-4-ol. Anthraniloyl-CoA + 2 Malonyl-CoA <=> 2-Methylquinolin-4-ol + 3 CO2 + 3 CoA (R12049, EC 2.3.1.-). Catalysed by acyl carrier protein: ELQ87_00245, ELQ87_00655, ELQ87_00910, ELQ87_03700, ELQ87_05090, ELQ87_07755, ELQ87_27340, ELQ87_34850, ELQ87_38100.
* Indoleglycerol phosphate <=> Indole. Indoleglycerol phosphate <=> Indole + D-Glyceraldehyde 3-phosphate (R02340, EC 4.2.1.20). Catalysed by tryptophan synthase alpha chain: ELQ87_25225, ELQ87_29140; tryptophan synthase beta chain: trpB.
* Acetate <=> Acetyl-CoA. ATP + Acetate + CoA <=> AMP + Diphosphate + Acetyl-CoA (R00235, EC 6.2.1.1). Catalysed by acetyl-CoA synthetase: ELQ87_07355, acs (ELQ87_17725), ELQ87_39010.
* 5,10-Methylenetetrahydrofolate <=> 5-Methyltetrahydrofolate. 5-Methyltetrahydrofolate + NAD+ <=> 5,10-Methylenetetrahydrofolate + NADH + H+ (R07168, EC 1.5.1.54). Catalysed by methylenetetrahydrofolate reductase (NADH): ELQ87_02285, metF (ELQ87_28790).
* 2-Oxo-3-hydroxy-4-phosphobutanoate <=> O-Phospho-4-hydroxy-L-threonine. O-Phospho-4-hydroxy-L-threonine + 2-Oxoglutarate <=> 2-Oxo-3-hydroxy-4-phosphobutanoate + L-Glutamate (R05085, EC 2.6.1.52). Catalysed by phosphoserine aminotransferase: serC.
* Pyridoxine phosphate <=> Pyridoxal phosphate. Pyridoxine phosphate + Oxygen <=> Hydrogen peroxide + Pyridoxal phosphate (R00278, EC 1.4.3.5). Catalysed by pyridoxamine 5'-phosphate oxidase: pdxH (ELQ87_21765), ELQ87_22045.
* L-4-Hydroxyphenylglycine + L-Arginine + L-Serine <=> Nocardicin G. 5 ATP + 3 L-4-Hydroxyphenylglycine + L-Arginine + L-Serine + H2O <=> 5 AMP + 5 Diphosphate + Nocardicin G + L-4-Hydroxyphenylglycyl-L-arginine (R10880). Catalysed by MbtH protein: ELQ87_34740, ELQ87_35735, ELQ87_38045.
* D-Galactonate <=> 2-Dehydro-3-deoxy-D-galactonate. D-Galactonate <=> 2-Dehydro-3-deoxy-D-galactonate + H2O (R03033, EC 4.2.1.6). Catalysed by galactonate dehydratase: ELQ87_27265, ELQ87_38505.
* O-Phospho-L-serine <=> N-[(2S)-2-Amino-2-carboxyethyl]-L-glutamate. O-Phospho-L-serine + L-Glutamate <=> N-[(2S)-2-Amino-2-carboxyethyl]-L-glutamate + Orthophosphate (R11705, EC 2.5.1.140). Catalysed by N-(2-amino-2-carboxyethyl)-L-glutamate synthase: sbnA (ELQ87_17540), sbnA (ELQ87_36090).
* Cadaverine <=> 5-Aminopentanal. Cadaverine + 2-Oxoglutarate <=> 5-Aminopentanal + L-Glutamate (R12214, EC 2.6.1.82). Catalysed by putrescine aminotransferase: ELQ87_38105.
* Phosphoenolpyruvate <=> 3-Phosphonopyruvate (R00661, EC 5.4.2.9). Catalysed by phosphoenolpyruvate phosphomutase: aepX (ELQ87_04600).
* 3-Phosphonopyruvate <=> Phosphonoacetaldehyde. 3-Phosphonopyruvate <=> Phosphonoacetaldehyde + CO2 (R04053, EC 4.1.1.82). Catalysed by phosphonopyruvate decarboxylase: ELQ87_04605.
* Thiamin monophosphate <=> Thiamine. Thiamin monophosphate + H2O <=> Thiamine + Orthophosphate (R02135, EC 3.1.3.100). Catalysed by ribosome biogenesis GTPase / thiamine phosphate phosphatase: rsgA (ELQ87_08395), rsgA (ELQ87_13330).
* 2-trans,6-trans-Farnesal <=> Farnesoic acid. 2-trans,6-trans-Farnesal + NAD+ + H2O <=> Farnesoic acid + NADH + H+ (R08146, EC 1.2.1.3). Catalysed by aldehyde dehydrogenase (NAD+): ELQ87_14745, ELQ87_17370, ELQ87_27660, ELQ87_31100, ELQ87_36725.
* Maleic acid <=> Fumarate (R01087, EC 5.2.1.1). Catalysed by maleate isomerase: ELQ87_24450.
* L-Threonine <=> 2-Oxobutanoate. L-Threonine <=> 2-Oxobutanoate + Ammonia (R00996, EC 4.3.1.19). Catalysed by threonine dehydratase: ELQ87_14510, ELQ87_36885.
* (Gal)1 (GlcNAc)2 (S)1 <=> (Gal)1 (GlcNAc)1 (S)1. G13074 + H2O <=> G01391 + N-Acetyl-D-glucosamine (R07809, EC 3.2.1.52). Catalysed by hexosaminidase: ELQ87_15090, ELQ87_23810, ELQ87_24635.
* (Gal)1 (GlcNAc)2 (S)2 <=> (Gal)1 (GlcNAc)1 (S)1. G13073 + H2O <=> G01391 + N-Acetyl-D-glucosamine 6-sulfate (R07810, EC 3.2.1.52). Catalysed by hexosaminidase: ELQ87_15090, ELQ87_23810, ELQ87_24635.
* L-Cystathionine <=> L-Cysteine. L-Cystathionine + H2O <=> L-Cysteine + Ammonia + 2-Oxobutanoate (R01001, EC 4.4.1.1). Catalysed by cystathionine gamma-lyase: ELQ87_19500.
* N-Acetyl-D-mannosamine 6-phosphate <=> N-Acetylneuraminate 9-phosphate. N-Acetylneuraminate 9-phosphate + Orthophosphate <=> N-Acetyl-D-mannosamine 6-phosphate + Phosphoenolpyruvate + H2O (R04435, EC 2.5.1.56). Catalysed by N-acetylneuraminate synthase: ELQ87_14885.
* D-Glyceraldehyde 3-phosphate <=> (5-Formylfuran-3-yl)methyl phosphate. (5-Formylfuran-3-yl)methyl phosphate + Orthophosphate + 2 H2O <=> 2 D-Glyceraldehyde 3-phosphate (R10935, EC 4.2.3.153). Catalysed by (5-formylfuran-3-yl)methyl phosphate synthase: ELQ87_03075.
* Very-long-chain acyl-CoA <=> Very-long-chain alpha-carboxyacyl-CoA. ATP + Very-long-chain acyl-CoA + HCO3- <=> ADP + Orthophosphate + Very-long-chain alpha-carboxyacyl-CoA (R13256, EC 6.4.1.-). Catalysed by acetyl-CoA/propionyl-CoA/long-chain acyl-CoA carboxylase, biotin carboxylase, biotin carboxyl carrier protein: ELQ87_14690; propionyl-CoA/long-chain acyl-CoA carboxylase carboxyl transferase subunit: ELQ87_14665; acyl-CoA carboxylase epsilon subunit: ELQ87_14670.
* (2R)-3-Sulfolactate <=> 3-Sulfopyruvate. (2R)-3-Sulfolactate + NAD+ <=> 3-Sulfopyruvate + NADH + H+ (R07136, EC 1.1.1.37). Catalysed by malate dehydrogenase: ELQ87_15340.
* 3-Sulfopyruvate <=> Sulfoacetaldehyde. 3-Sulfopyruvate <=> Sulfoacetaldehyde + CO2 (R05774, EC 4.1.1.79). Catalysed by sulfopyruvate decarboxylase subunit alpha: ELQ87_39110; sulfopyruvate decarboxylase subunit beta: ELQ87_39105.
* Propanoyl-CoA <=> Propenoyl-CoA. Electron-transferring flavoprotein + Propanoyl-CoA <=> Reduced electron-transferring flavoprotein + Propenoyl-CoA (R04432, EC 1.3.8.1). Catalysed by butyryl-CoA dehydrogenase: ELQ87_31125.
* Propanoyl-CoA <=> Propenoyl-CoA. Propanoyl-CoA + Oxygen <=> Propenoyl-CoA + Hydrogen peroxide (R12356, EC 1.3.3.6). Catalysed by acyl-CoA oxidase: ELQ87_00565.
* 3-Oxopropanoate <=> Acetyl-CoA. 3-Oxopropanoate + CoA + NAD+ <=> Acetyl-CoA + CO2 + NADH + H+ (R00705, EC 1.2.1.18, 1.2.1.27). Catalysed by malonate-semialdehyde dehydrogenase (acetylating) / methylmalonate-semialdehyde dehydrogenase: ELQ87_02270, mmsA (ELQ87_25040).
* 3-Oxopropanoate <=> Acetyl-CoA. 3-Oxopropanoate + CoA + NADP+ <=> Acetyl-CoA + CO2 + NADPH + H+ (R00706, EC 1.2.1.18). Catalysed by malonate-semialdehyde dehydrogenase (acetylating) / methylmalonate-semialdehyde dehydrogenase: ELQ87_02270, mmsA.
* (S)-DNPA <=> 6-Deoxydihydrokalafungin (R06695). Catalysed by enoyl reductase: ELQ87_14200.
* 5-Carboxymethyl-2-hydroxymuconate <=> 5-Carboxy-2-oxohept-3-enedioate (R04379, EC 5.3.3.10). Catalysed by 5-carboxymethyl-2-hydroxymuconate isomerase: ELQ87_28240.
* Ascorbate <=> L-Ascorbate 6-phosphate. Protein N(pi)-phospho-L-histidine + Ascorbate <=> Protein histidine + L-Ascorbate 6-phosphate (R07671, EC 2.7.1.194). Catalysed by ascorbate PTS system EIIA or EIIAB component: ELQ87_00340; ascorbate PTS system EIIB component: ELQ87_00335; ascorbate PTS system EIIC component: ELQ87_00330.
* dTDP-4-oxo-2,6-dideoxy-D-allose <=> dTDP-4-oxo-2,6-dideoxy-L-mannose (R06433, EC 5.1.3.-). Catalysed by 5-epimerase: ELQ87_08070.
* dTDP-3,4-dioxo-2,6-dideoxy-D-glucose <=> dTDP-4-oxo-2,6-dideoxy-D-glucose. dTDP-3,4-dioxo-2,6-dideoxy-D-glucose + NADPH + H+ <=> dTDP-4-oxo-2,6-dideoxy-D-glucose + NADP+ (R05526, EC 1.1.1.384). Catalysed by dTDP-3,4-didehydro-2,6-dideoxy-alpha-D-glucose 3-reductase: ELQ87_00875, ELQ87_08055.
* dTDP-3-N,N-dimethylamino-2,3,6-trideoxy-4-keto-D-glucose <=> dTDP-3-N,N-dimethylamino-4-oxo-2,3,6-trideoxy-L-allose (R11046, EC 5.1.3.-). Catalysed by 5-epimerase: ELQ87_08070.
* Uracil <=> (Z)-3-Ureidoacrylate peracid. Uracil + Reduced FMN + Oxygen <=> (Z)-3-Ureidoacrylate peracid + FMN (R09936, EC 1.14.99.46). Catalysed by pyrimidine oxygenase: ELQ87_01640.
* L-2,3-Diaminopropanoate <=> N3-Fumaroyl-L-2,3-diaminopropanoate. ATP + Fumarate + L-2,3-Diaminopropanoate <=> AMP + Diphosphate + N3-Fumaroyl-L-2,3-diaminopropanoate (R10940, EC 6.3.2.46). Catalysed by fumarate---(S)-2,3-diaminopropanoate ligase: ELQ87_36080.
* 3-Aminopropanal <=> beta-Alanine. 3-Aminopropanal + NAD+ + H2O <=> beta-Alanine + NADH + H+ (R00904, EC 1.2.1.3). Catalysed by aldehyde dehydrogenase (NAD+): ELQ87_14745, ELQ87_17370, ELQ87_27660, ELQ87_31100, ELQ87_36725.
* L-Aspartate <=> (2S)-2-Nitrobutanedioate. L-Aspartate + 3 NADPH + 3 H+ + 3 Oxygen <=> (2S)-2-Nitrobutanedioate + 3 NADP+ + 4 H2O (R12907, EC 1.14.13.248). Catalysed by L-aspartate N-monooxygenase (nitrosuccinate-forming): ELQ87_27530.
* 8-Amino-7-(carboxyamino)nonanoate <=> Dethiobiotin. 8-Amino-7-(carboxyamino)nonanoate + ATP <=> Dethiobiotin + ADP + Orthophosphate (R12934, EC 6.3.3.3). Catalysed by dethiobiotin synthetase: bioD.
* UDP-N-acetyl-alpha-D-glucosamine <=> UDP-N-acetyl-2-amino-2-deoxy-D-glucuronate. UDP-N-acetyl-alpha-D-glucosamine + 2 NAD+ + H2O <=> UDP-N-acetyl-2-amino-2-deoxy-D-glucuronate + 2 NADH + 2 H+ (R00421, EC 1.1.1.136). Catalysed by UDP-N-acetyl-D-glucosamine dehydrogenase: ELQ87_09375, ELQ87_15605.
* Decaprenol phosphate + UDP-N-acetyl-D-glucosamine <=> GlcNAc-pyrophosphoryldecaprenol. UDP-N-acetyl-D-glucosamine + Decaprenol phosphate <=> UMP + GlcNAc-pyrophosphoryldecaprenol (R12075, EC 2.7.8.35). Catalysed by UDP-GlcNAc:undecaprenyl-phosphate/decaprenyl-phosphate GlcNAc-1-phosphate transferase: ELQ87_18270.
* 1D-myo-Inositol 3-phosphate <=> myo-Inositol. 1D-myo-Inositol 3-phosphate + H2O <=> myo-Inositol + Orthophosphate (R01187, EC 3.1.3.25). Catalysed by myo-inositol-1(or 4)-monophosphatase: ELQ87_10455, ELQ87_34520, ELQ87_37590.
* N4-Acetylaminobutanal <=> 4-Acetamidobutanoate. N4-Acetylaminobutanal + NAD+ + H2O <=> 4-Acetamidobutanoate + NADH + H+ (R05050, EC 1.2.1.3). Catalysed by aldehyde dehydrogenase (NAD+): ELQ87_14745, ELQ87_17370, ELQ87_27660, ELQ87_31100, ELQ87_36725.
* L-Tyrosine <=> 3,4-Dihydroxy-L-phenylalanine. L-Tyrosine + Oxygen <=> 3,4-Dihydroxy-L-phenylalanine + H2O (R00731, EC 1.14.18.1). Catalysed by tyrosinase: ELQ87_25180.
* 2-Oxo-2,3-dihydrofuran-5-acetate <=> 3-Oxoadipate. 2-Oxo-2,3-dihydrofuran-5-acetate + H2O <=> 3-Oxoadipate (R02991, EC 3.1.1.24). Catalysed by 3-oxoadipate enol-lactonase / 4-carboxymuconolactone decarboxylase: pcaD (ELQ87_05600), pcaC (ELQ87_06950).
* 1-Acyl-sn-glycerol 3-phosphate <=> Phosphatidate. Phosphatidate + CoA <=> 1-Acyl-sn-glycerol 3-phosphate + Acyl-CoA (R02241, EC 2.3.1.51). Catalysed by 1-acyl-sn-glycerol-3-phosphate acyltransferase: ELQ87_28705, ELQ87_30815, ELQ87_31915, ELQ87_33635.
* 1,2-Diacyl-sn-glycerol <=> Triacylglycerol. Triacylglycerol + CoA <=> 1,2-Diacyl-sn-glycerol + Acyl-CoA (R02251, EC 2.3.1.20). Catalysed by wax synthase / diacylglycerol O-acyltransferase: ELQ87_04390.
* 2-Hydroxy-5-methyl-1-naphthoate <=> 2,7-Dihydroxy-5-methyl-1-naphthoate. 2-Hydroxy-5-methyl-1-naphthoate + 2 Reduced ferredoxin + 2 H+ + Oxygen <=> 2,7-Dihydroxy-5-methyl-1-naphthoate + 2 Oxidized ferredoxin + H2O (R10796, EC 1.14.15.31). Catalysed by 2-hydroxy-5-methyl-1-naphthoate 7-hydroxylase: ELQ87_01940, ELQ87_05105, ELQ87_36190.
* (S)-beta-Tyrosyl-[pcp] <=> (S)-3-Chloro-beta-tyrosyl-[pcp]. (S)-beta-Tyrosyl-[pcp] + FADH2 + Cl- + Oxygen + H+ <=> (S)-3-Chloro-beta-tyrosyl-[pcp] + FAD + 2 H2O (R11368, EC 1.14.19.-). Catalysed by flavin reductase: ELQ87_08015, ELQ87_34605.
* Monodechloroaminopyrrolnitrin <=> Aminopyrrolnitrin. Monodechloroaminopyrrolnitrin + FADH2 + Cl- + Oxygen + H+ <=> Aminopyrrolnitrin + FAD + 2 H2O (R11106, EC 1.14.19.-). Catalysed by tetracycline 7-halogenase / FADH2 O2-dependent halogenase: ELQ87_03590.
* cis-4-Hydroxy-D-proline <=> 1-Pyrroline-4-hydroxy-2-carboxylate. cis-4-Hydroxy-D-proline + Acceptor <=> 1-Pyrroline-4-hydroxy-2-carboxylate + Reduced acceptor (R11428, EC 1.5.99.-). Catalysed by D-hydroxyproline dehydrogenase subunit beta: ELQ87_35675; D-hydroxyproline dehydrogenase subunit alpha: ELQ87_35665.
* 1-Pyrroline-4-hydroxy-2-carboxylate <=> 2,5-Dioxopentanoate. 1-Pyrroline-4-hydroxy-2-carboxylate + H2O <=> 2,5-Dioxopentanoate + Ammonia (R02280, EC 3.5.4.22). Catalysed by 1-pyrroline-4-hydroxy-2-carboxylate deaminase: ELQ87_35660.
* 2,5-Dioxopentanoate <=> 2-Oxoglutarate. 2,5-Dioxopentanoate + NADP+ + H2O <=> 2-Oxoglutarate + NADPH + H+ (R00264, EC 1.2.1.3). Catalysed by aldehyde dehydrogenase (NAD+): ELQ87_14745, ELQ87_17370, ELQ87_27660, ELQ87_31100, ELQ87_36725.
* delta-Carotene <=> alpha-Carotene (R06962, EC 5.5.1.19). Catalysed by lycopene beta-cyclase: ELQ87_38870.
* 1,6-Anhydro-N-acetyl-beta-muramate <=> N-Acetylmuramic acid 6-phosphate. ATP + 1,6-Anhydro-N-acetyl-beta-muramate + H2O <=> ADP + N-Acetylmuramic acid 6-phosphate (R12755, EC 2.7.1.170). Catalysed by anhydro-N-acetylmuramic acid kinase: ELQ87_05615.
* Prephenate <=> 3-(4-Hydroxyphenyl)pyruvate. Prephenate + NAD+ <=> 3-(4-Hydroxyphenyl)pyruvate + CO2 + NADH + H+ (R01728, EC 1.3.1.12). Catalysed by prephenate dehydrogenase: ELQ87_30805.
* Benzyl alcohol <=> Benzaldehyde. Benzyl alcohol + NAD+ <=> Benzaldehyde + NADH + H+ (R01763, EC 1.1.1.90). Catalysed by aryl-alcohol dehydrogenase: ELQ87_03065.
* Pectin <=> Pectate. Pectin + n H2O <=> n Methanol + Pectate (R02362, EC 3.1.1.11). Catalysed by pectinesterase: ELQ87_30135, ELQ87_30140.
* (R)-2-Aza-beta-tyrosyl-[pcp] <=> (R)-2-Aza-3-chloro-beta-tyrosyl-[pcp]. (R)-2-Aza-beta-tyrosyl-[pcp] + FADH2 + Cl- + Oxygen + H+ <=> (R)-2-Aza-3-chloro-beta-tyrosyl-[pcp] + FAD + 2 H2O (R11393, EC 1.14.19.-). Catalysed by flavin reductase: ELQ87_08015, ELQ87_34605.
* L-Arogenate <=> L-Phenylalanine. L-Arogenate <=> L-Phenylalanine + H2O + CO2 (R00691, EC 4.2.1.51). Catalysed by prephenate dehydratase: pheA.
* N-Acetyl-D-mannosamine <=> N-Acetylneuraminate. N-Acetylneuraminate + Orthophosphate <=> N-Acetyl-D-mannosamine + Phosphoenolpyruvate + H2O (R01804, EC 2.5.1.56). Catalysed by N-acetylneuraminate synthase: ELQ87_14885.
* L-Glutamate 5-semialdehyde <=> L-Glutamate. L-Glutamate 5-semialdehyde + NADP+ + H2O <=> L-Glutamate + NADPH + H+ (R13148, EC 1.2.1.88). Catalysed by 1-pyrroline-5-carboxylate dehydrogenase: pruA (ELQ87_11975).
* Betaine aldehyde <=> Betaine. Betaine aldehyde + NAD+ + H2O <=> Betaine + NADH + 2 H+ (R02565, EC 1.2.1.8). Catalysed by betaine-aldehyde dehydrogenase: ELQ87_11335, ELQ87_11435, ELQ87_15320, ELQ87_34535.
* Betaine aldehyde <=> Betaine. Betaine aldehyde + NADP+ + H2O <=> Betaine + NADPH + 2 H+ (R02566, EC 1.2.1.8). Catalysed by betaine-aldehyde dehydrogenase: ELQ87_11335, ELQ87_11435, ELQ87_15320, ELQ87_34535.
* Hexadecanoic acid <=> Palmitoyl-CoA. ATP + Hexadecanoic acid + CoA <=> AMP + Palmitoyl-CoA + Diphosphate (R01280, EC 6.2.1.3). Catalysed by long-chain-fatty-acid---CoA ligase: ELQ87_06430, ELQ87_07725, ELQ87_16705, ELQ87_17585, ELQ87_25060, ELQ87_26540, ELQ87_28660, ELQ87_31180, ELQ87_36495, ELQ87_37125, ELQ87_38420.

Name of this pathway: Metabolic pathways - Streptomyces griseoviridis
KEGG pathway sgd01100
